A KEGG organism pathway
Organism: Mycetocola spongiae (Prokaryotes > Bacteria > Actinomycetota > Mycetocola)
Projected from a reference pathway through KEGG orthologs, so not all of it need apply to this organism.

[Reaction sequence 1]
Step 1: D-Fructose 6-phosphate => D-Glucosamine 6-phosphate. L-Glutamine + D-Fructose 6-phosphate <=> L-Glutamate + D-Glucosamine 6-phosphate (R00768, EC 2.6.1.16). Catalysed by glutamine---fructose-6-phosphate transaminase (isomerizing): KXZ72_08605, glmS (KXZ72_11670).
Step 2: D-Glucosamine 6-phosphate => alpha-D-Glucosamine 1-phosphate. alpha-D-Glucosamine 1-phosphate <=> D-Glucosamine 6-phosphate (R02060, EC 5.4.2.10). Catalysed by phosphoglucosamine mutase: glmM (KXZ72_11645).
Step 3: alpha-D-Glucosamine 1-phosphate => N-Acetyl-alpha-D-glucosamine 1-phosphate. Acetyl-CoA + alpha-D-Glucosamine 1-phosphate <=> CoA + N-Acetyl-alpha-D-glucosamine 1-phosphate (R05332, EC 2.3.1.157). Catalysed by bifunctional UDP-N-acetylglucosamine pyrophosphorylase / glucosamine-1-phosphate N-acetyltransferase: glmU (KXZ72_13485).
Step 4: N-Acetyl-alpha-D-glucosamine 1-phosphate => UDP-N-acetyl-alpha-D-glucosamine. UTP + N-Acetyl-alpha-D-glucosamine 1-phosphate <=> Diphosphate + UDP-N-acetyl-alpha-D-glucosamine (R00416, EC 2.7.7.23). Catalysed by bifunctional UDP-N-acetylglucosamine pyrophosphorylase / glucosamine-1-phosphate N-acetyltransferase: glmU.
Step 5: UDP-N-acetyl-alpha-D-glucosamine => UDP-N-acetyl-3-(1-carboxyvinyl)-D-glucosamine. Phosphoenolpyruvate + UDP-N-acetyl-alpha-D-glucosamine <=> UDP-N-acetyl-3-(1-carboxyvinyl)-D-glucosamine + Orthophosphate (R00660, EC 2.5.1.7). Catalysed by UDP-N-acetylglucosamine 1-carboxyvinyltransferase: murA (KXZ72_00045), KXZ72_06205.
Step 6: UDP-N-acetyl-3-(1-carboxyvinyl)-D-glucosamine => UDP-N-acetylmuramate. UDP-N-acetylmuramate + NAD+ <=> UDP-N-acetyl-3-(1-carboxyvinyl)-D-glucosamine + NADH + H+ (R03191, EC 1.3.1.98). Catalysed by UDP-N-acetylmuramate dehydrogenase: KXZ72_07755. Alternatively: UDP-N-acetylmuramate + NADP+ <=> UDP-N-acetyl-3-(1-carboxyvinyl)-D-glucosamine + NADPH + H+ (R03192, EC 1.3.1.98). Catalysed by UDP-N-acetylmuramate dehydrogenase: KXZ72_07755.

[Reaction sequence 2]
Step 1: alpha-D-Glucose => alpha-D-Glucose 6-phosphate. ATP + alpha-D-Glucose <=> ADP + alpha-D-Glucose 6-phosphate (R01786, EC 2.7.1.2). Catalysed by glucokinase: KXZ72_03740, KXZ72_06375, KXZ72_08495, KXZ72_08590. Alternatively: Polyphosphate + alpha-D-Glucose <=> Polyphosphate + alpha-D-Glucose 6-phosphate (R02189, EC 2.7.1.63). Catalysed by polyphosphate glucokinase: KXZ72_01975.
Step 2: alpha-D-Glucose 6-phosphate => D-Glucose 1-phosphate. D-Glucose 1-phosphate <=> alpha-D-Glucose 6-phosphate (R00959, EC 5.4.2.2). Catalysed by phosphoglucomutase: pgm (KXZ72_08975).
Step 3: D-Glucose 1-phosphate => UDP-glucose. UTP + D-Glucose 1-phosphate <=> Diphosphate + UDP-glucose (R00289, EC 2.7.7.9). Catalysed by UTP--glucose-1-phosphate uridylyltransferase: galU (KXZ72_13035).

[Reaction sequence 3]
Step 1: D-Glucose 1-phosphate => dTDP-glucose. dTTP + D-Glucose 1-phosphate <=> Diphosphate + dTDP-glucose (R02328, EC 2.7.7.24). Catalysed by glucose-1-phosphate thymidylyltransferase: rfbA (KXZ72_06775).
Step 2: dTDP-glucose => dTDP-4-oxo-6-deoxy-D-glucose. dTDP-glucose <=> dTDP-4-oxo-6-deoxy-D-glucose + H2O (R06513, EC 4.2.1.46). Catalysed by dTDP-glucose 4,6-dehydratase: rfbB (KXZ72_07875).
Step 3: dTDP-4-oxo-6-deoxy-D-glucose <=> dTDP-4-dehydro-beta-L-rhamnose (R06514, EC 5.1.3.13). Catalysed by dTDP-4-dehydrorhamnose 3,5-epimerase: KXZ72_06780.
Step 4: dTDP-4-dehydro-beta-L-rhamnose => dTDP-L-rhamnose. dTDP-L-rhamnose + NADP+ <=> dTDP-4-dehydro-beta-L-rhamnose + NADPH + H+ (R02777, EC 1.1.1.133). Catalysed by dTDP-4-dehydrorhamnose reductase: rfbD (KXZ72_06805).

[Reaction sequence 4]
Step 1: D-Fructose 6-phosphate <=> D-Mannose 6-phosphate. D-Mannose 6-phosphate <=> D-Fructose 6-phosphate (R00772, EC 5.3.1.8). Catalysed by mannose-6-phosphate isomerase: manA (KXZ72_06665).
Step 2: D-Mannose 6-phosphate <=> D-Mannose 1-phosphate (R01818, EC 5.4.2.8). Catalysed by phosphomannomutase: KXZ72_06630, KXZ72_07020.
Step 3: D-Mannose 1-phosphate => GDP-mannose. GTP + D-Mannose 1-phosphate <=> Diphosphate + GDP-mannose (R00885, EC 2.7.7.13). Catalysed by mannose-1-phosphate guanylyltransferase: KXZ72_07055.

[Further reactions]
* UDP-N-acetyl-2-amino-2-deoxy-D-glucuronate => UDP-2-acetamido-2-deoxy-alpha-D-ribo-hex-3-uluronate. UDP-N-acetyl-2-amino-2-deoxy-D-glucuronate + NAD+ <=> UDP-2-acetamido-2-deoxy-alpha-D-ribo-hex-3-uluronate + NADH + H+ (R10140, EC 1.1.1.335). Catalysed by UDP-N-acetyl-2-amino-2-deoxyglucuronate dehydrogenase: KXZ72_13600.
* 1,6-Anhydro-N-acetyl-beta-muramate => N-Acetylmuramic acid 6-phosphate. ATP + 1,6-Anhydro-N-acetyl-beta-muramate + H2O <=> ADP + N-Acetylmuramic acid 6-phosphate (R12755, EC 2.7.1.170). Catalysed by anhydro-N-acetylmuramic acid kinase: KXZ72_12010.
* dTDP-4-oxo-6-deoxy-D-glucose => dTDP-4-amino-4,6-dideoxy-D-galactose. dTDP-4-amino-4,6-dideoxy-D-galactose + 2-Oxoglutarate <=> dTDP-4-oxo-6-deoxy-D-glucose + L-Glutamate (R04438, EC 2.6.1.59). Catalysed by dTDP-4-amino-4,6-dideoxygalactose transaminase: rffA (KXZ72_03210).
* UDP-glucose => UDP-glucuronate. UDP-glucose + H2O + 2 NAD+ <=> UDP-glucuronate + 2 NADH + 2 H+ (R00286, EC 1.1.1.22). Catalysed by UDPglucose 6-dehydrogenase: KXZ72_07470.
* alpha-D-Glucose 6-phosphate <=> D-Fructose 6-phosphate (R13199, EC 5.3.1.9). Catalysed by glucose-6-phosphate isomerase: KXZ72_03260.
* D-Fructose => D-Fructose 6-phosphate. ATP + D-Fructose <=> ADP + D-Fructose 6-phosphate (R00760, EC 2.7.1.4). Catalysed by fructokinase: KXZ72_08535, KXZ72_14590.

The pathway described above: Biosynthesis of nucleotide sugars - Mycetocola spongiae
KEGG pathway mspo01250
Class: Pathway map

[Modules complete in this genome]
* UDP-Glc biosynthesis, Glc => UDP-Glc (M00549)
* dTDP-L-Rha biosynthesis, Glc-1P => dTDP-L-Rha (M00793)
* UDP-GlcNAc biosynthesis, prokaryotes, Fru-6P => UDP-GlcNAc (M00909)
* UDP-MurNAc biosynthesis, Fru-6P => UDP-MurNAc (M00995)
* GDP-Man biosynthesis, Fru-6P => GDP-Man (M01000)
